Transport, Outer Membrane Porin in an organism or community that the file does not name
Subsystem of JB_bin_5_pep (JianfengLiu1/Biohydrogen_GEMs_iMeta), a genome-scale metabolic model of an organism or community that the file does not name. It holds 14 reactions.
The model file names no subsystems; reactions are grouped by the subsystem or pathway that their identifiers have in BiGG, VMH, KEGG or MetaCyc, so a group may be only a fragment of its pathway.

1. H2O transport via diffusion (extracellular to periplasm)
   H2O [extracellular space] <=> H2O [periplasm]
   Genes: none (spontaneous)

2. Ammonia transport via diffusion (extracellular to periplasm)
   Ammonium [extracellular space] <=> Ammonium [periplasm]
   Genes: none (spontaneous)

3. Oxygen transport via diffusion (extracellular to periplasm)
   O2 [extracellular space] <=> O2 [periplasm]
   Genes: none (spontaneous)

Boundary reactions, extracellular space, both ways: D-Alanyl-D-alanine; Cellobiose; D-Alanine; Decanoate (n-C10:0); D-Glucose; Hexanoate (n-C6:0); Indole; Lactose; Nickel; Nitrite; Octanoate (n-C8:0).